Model Exported from COBRA Toolbox (h-escoffier/MetabolicMediaLibrary): Glycolysis/gluconeogenesis
Organism: Homo sapiens
45 reactions and 81 genes.

1. Alcohol Dehydrogenase, Forward Rxn (Ethanol -> Acetaldehyde), EC 1.1.1.1
   NAD+ + Ethanol => H+ + NADH + Acetaldehyde  (cytoplasm)
   Genes: (ADH1B and ADH1C) or ADHFE1 or (ADH1B and ADH1A) or ADH4 or ADH6 or PTGR3 or ADH1C or ADH1A or ADH5 or ADH1B or ADH1C or PTGR3 or ADH7 or (ADH1C and ADH1A)
   Evidence: PMID 11762128, 12592711

2. Aldehyde Dehydrogenase (Acetaldehyde, NADP), EC 1.2.1.4
   H2O + NADP+ + Acetaldehyde => 2 H+ + NADPH + Acetate  (cytoplasm)
   Genes: ALDH9A1 or ALDH3B1 or ALDH3A1 or ALDH1A2 or ALDH1A2 or ALDH3B2 or ALDH1A2 or ALDH3A2 or ALDH1B1
   Evidence: PMID 12616643
   Note: See also ALDH1 (1.2.1.3); r0177

3. Acetyl Coenzyme A Synthetase, EC 6.2.1.1
   ATP + CoA + Acetate => Acetyl Coenzyme A + AMP + Diphosphate  (cytoplasm)
   Genes: AACS or ACSS2 or ACSS2
   Evidence: PMID 10843999, 12623130

4. Aldehyde Dehydrogenase (Acetaldehyde, NAD), EC 1.2.1.3
   H2O + NAD+ + Acetaldehyde => 2 H+ + NADH + Acetate  (cytoplasm)
   Genes: ALDH3A1 or ALDH7A1 or ALDH1A2 or ALDH3A2 or ALDH3B2 or ALDH1A2 or ALDH3B1 or ALDH1A1 or ALDH1A2 or ALDH9A1 or ALDH1A3 or ALDH1B1
   Evidence: PMID 12616643
   Note: Only acetaldehyde considered for now. See also 1.2.1.4. Wide specificity, including oxidation of D-glucuronolactone to D-glucarate. Formerly EC 1.1.1.70; r0176

5. Alcohol Dehydrogenase (Ethanol, NADP), Forward Reaction, EC 1.1.1.2
   NADP+ + Ethanol => H+ + NADPH + Acetaldehyde  (cytoplasm)
   Genes: AKR1A1 or AKR1A1
   Evidence: PMID 11003211, 14576493, 19382904, 19382905

6. Aldehyde Dehydrogenase (Acetylaldehyde, NAD), Mitochondrial, EC 1.2.1.3
   H2O + NAD+ + Acetaldehyde => 2 H+ + NADH + Acetate  (mitochondrion)
   Genes: ALDH1B1 or ALDH2
   Evidence: PMID 18983992, 18983993, 19382904, 19382905

7. Acetyl Coenzyme A Synthetase, EC 6.2.1.1
   CoA + ATP + Acetate => Acetyl Coenzyme A + AMP + Diphosphate  (mitochondrion)
   Genes: ACSS1
   Evidence: PMID 11150295, 4326157

8. Catalase A, Peroxisomal (Ethanol), EC 1.11.1.6
   Hydrogen Peroxide + Ethanol => Acetaldehyde + 2 H2O  (peroxisome)
   Genes: CAT
   Evidence: PMID 19382904, 19382905, 8769411

9. Ethanol Monooxygenase
   Oxygen + H+ + NADPH + Ethanol => 2 H2O + NADP+ + Acetaldehyde  (cytoplasm)
   Genes: CYP2E1
   Evidence: PMID 10620320, 17084996, 17084997
   Note: NCD. 10620320 - expression, fluorescence; 17084997 - biochemical

10. Glycerol-3-Phosphate Dehydrogenase (FAD), Mitochondrial, EC 1.1.99.5
   FAD [mitochondrion] + Glycerol 3-Phosphate [cytoplasm] => FADH2 [mitochondrion] + Dihydroxyacetone Phosphate [cytoplasm]
   Genes: GPD2
   Evidence: PMID 11385633, 8549872
   Note: replaces old version which contains redundant metabolite (gly3p) NCD split compartmentation NJ

11. Fructose-Bisphosphate Aldolase, EC 4.1.2.13
   D-Fructose 1,6-Bisphosphate <=> Dihydroxyacetone Phosphate + Glyceraldehyde 3-Phosphate  (cytoplasm)
   Genes: ALDOA or ALDOA or ALDOA or ALDOC or ALDOB
   Evidence: PMID 12626877, 6765112
   Note: 6765112 - fluorescence of presence in human brain

12. Triose-Phosphate Isomerase, EC 5.3.1.1
   Dihydroxyacetone Phosphate <=> Glyceraldehyde 3-Phosphate  (cytoplasm)
   Genes: TPI1 or TPI1P2
   Evidence: PMID 18456264, 18840520, 2579079, 999837
   Note: SMP. 18840520 - expression data; 18456264 - protein purification; 2579079 - genetic, homology; 999837 - biochemical

13. Glyceraldehyde-3-Phosphate Dehydrogenase, EC 1.2.1.12
   Orthophosphate + NAD+ + Glyceraldehyde 3-Phosphate <=> H+ + NADH + 3-Phospho-D-Glyceroyl Phosphate  (cytoplasm)
   Genes: GAPDH or GAPDHS
   Evidence: PMID 10714828

14. Diphosphoglyceromutase, EC 5.4.2.1
   3-Phospho-D-Glyceroyl Phosphate <=> H+ + 2,3-Bisphosphonato-D-Glycerate  (cytoplasm)
   Genes: BPGM or PGAM1 or PGAM2 or PGAM2 or BPGM
   Evidence: PMID 15949708, 17052986

15. Diphosphoglycerate Phosphatase, EC 5.4.2.4
   H2O + 2,3-Bisphosphonato-D-Glycerate => Orthophosphate + 3-Phospho-D-Glycerate  (cytoplasm)
   Genes: BPGM or PGAM1 or PGAM2 or PGAM2 or BPGM
   Evidence: PMID 15949708, 17052986
   Note: added EC num; also EC 5.4.2.4 -- NCD

16. Phosphoglycerate Kinase, EC 2.7.2.3
   ATP + 3-Phospho-D-Glycerate <=> ADP + 3-Phospho-D-Glyceroyl Phosphate  (cytoplasm)
   Genes: PGK1 or MIA3 or PGK2

17. Acylphosphatase, EC 3.6.1.7
   H2O + 3-Phospho-D-Glyceroyl Phosphate => H+ + Orthophosphate + 3-Phospho-D-Glycerate  (cytoplasm)
   Genes: RWDD2A or ACYP2 or ACYP1 or ACYP1
   Evidence: PMID 3039264, 7796909

18. Phosphoglycerate Mutase, EC 5.4.2.1
   2-Phospho-D-Glycerate <=> 3-Phospho-D-Glycerate  (cytoplasm)
   Genes: BPGM or PGAM1 or PGAM2 or PGAM2 or BPGM
   Evidence: PMID 254224, 28245076, 28245077

19. Pyruvate Dehydrogenase, EC 1.2.1, 1.2.1.51, 1.2.4.1
   NAD+ + CoA + Pyruvate => NADH + CO2 + Acetyl Coenzyme A  (mitochondrion)
   Genes: (DLD and PDHX and PDHA2 and PDHB and DLAT) or (DLD and PDHX and PDHA1 and PDHB and DLAT)
   Evidence: PMID 12372595, 16436377
   Note: 12372595 - expression; 16436377 - biochemical, tissue-specific

20. Phosphoenolpyruvate Carboxykinase (GTP), EC 4.1.1.32
   GTP + Oxaloacetate => CO2 + GDP + Phosphoenolpyruvate  (mitochondrion)
   Genes: PCK2 or PCK1
   Evidence: PMID 8645161

21. (S)-Lactate:NAD+ Oxidoreductase, EC 1.1.1.27
   NAD+ + (S)-Lactate <=> H+ + NADH + Pyruvate  (peroxisome)
   Genes: LDHB or LDHA or LDHC
   Evidence: PMID 12042361, 17045662, 7449128, 9927705

22. Sn-Glycerol-3-Phosphate:NAD+ 2-Oxidoreductase, EC 1.1.1.8
   NAD+ + Glycerol 3-Phosphate <=> H+ + NADH + Dihydroxyacetone Phosphate  (peroxisome)
   Genes: GPD1
   Evidence: PMID 17045662, 7772607

23. Enolase, EC 4.2.1.11
   2-Phospho-D-Glycerate <=> H2O + Phosphoenolpyruvate  (cytoplasm)
   Genes: ENO1 or ENO3 or ENO3 or ENO2
   Evidence: PMID 5939, 6626557

24. GTP:Pyruvate O2-Phosphotransferase, EC 2.7.1.40
   H+ + Phosphoenolpyruvate + GDP => Pyruvate + GTP  (cytoplasm)
   Genes: PKLR
   Evidence: PMID 1009117, 7154942

25. Phosphoenolpyruvate Carboxykinase (GTP), EC 4.1.1.32
   Oxaloacetate + GTP => CO2 + Phosphoenolpyruvate + GDP  (cytoplasm)
   Genes: PCK1
   Evidence: PMID 17211624, 17888579, 17888580, 8325643
   Note: 17888579 - kinetic characterization of human cytosolic form; 8325643 - homology to rat; 17211624 - immunohistochemistry for expression

26. CTP:Pyruvate O2-Phosphotransferase, EC 2.7.1.40
   H+ + Phosphoenolpyruvate + Cytidine-5'-DIphosphate => Pyruvate + Cytidine-5'-Triphosphate  (cytoplasm)
   Genes: PKLR
   Evidence: PMID 1009117, 7154942

27. L-Lactate Dehydrogenase, EC 1.1.1.27
   NAD+ + (S)-Lactate <=> H+ + Pyruvate + NADH  (cytoplasm)
   Genes: (LDHB and LDHA) or LDHAL6A or LDHC or LDHA or LDHC or UEVLD or LDHB or LDHAL6B
   Evidence: PMID 11377399, 15240094, 2440048
   Note: Also see LDL_D

28. UTP:Pyruvate O2-Phosphotransferase, EC 2.7.1.40
   H+ + Uridine Diphosphate + Phosphoenolpyruvate => Pyruvate + Uridine-5'-TrIphosphate  (cytoplasm)
   Genes: PKLR
   Evidence: PMID 1009117, 7154942

29. DATP:Pyruvate O2-Phosphotransferase, EC 2.7.1.40
   H+ + Phosphoenolpyruvate + Deoxyadenosine Diphosphate => Pyruvate + Deoxyadenosine Triphosphate  (cytoplasm)
   Genes: PKLR
   Evidence: PMID 1009117, 7154942

30. Hexokinase, EC 2.7.1.1
   Deoxyadenosine Triphosphate + D-Glucose => H+ + Deoxyadenosine Diphosphate + D-Glucose 6-Phosphate  (cytoplasm)
   Genes: GCK or HK1 or HK2 or HK3
   Evidence: PMID 16906315, 7061426, 7150652, 8717435

31. Glucose-6-Phosphate Isomerase, EC 5.3.1.9
   D-Glucose 6-Phosphate <=> D-Fructose 6-Phosphate  (cytoplasm)
   Genes: GPI
   Evidence: PMID 19064002, 2241164, 8530082

32. Phosphofructokinase, EC 2.7.1.11
   ATP + D-Fructose 6-Phosphate => H+ + ADP + D-Fructose 1,6-Bisphosphate  (cytoplasm)
   Genes: PFKP or PFKL or (PFKP and PFKL) or (PFKP and PFKM) or PFKM or (PFKP and PFKL) or PFKL or (PFKL and PFKM) or (PFKM and PFKL)

33. Fructose-Bisphosphatase, EC 3.1.3.11
   H2O + D-Fructose 1,6-Bisphosphate => Orthophosphate + D-Fructose 6-Phosphate  (cytoplasm)
   Genes: FBP1 or FBP2
   Evidence: PMID 9678974

34. Beta-D-Glucose 6-Phosphate Ketol-Isomerase, EC 5.3.1.9
   Beta-D-Glucose-6-Phosphate <=> D-Fructose 6-Phosphate  (cytoplasm)
   Genes: GPI

35. Phosphoglucomutase, EC 5.4.2.2
   D-Glucose 1-Phosphate <=> D-Glucose 6-Phosphate  (cytoplasm)
   Genes: PGM1 or PGM2
   Evidence: PMID 4829444

36. Alpha-D-Glucose 6-Phosphate Ketol-Isomerase, EC 5.3.1.9
   Beta-D-Glucose-6-Phosphate <=> D-Glucose 6-Phosphate  (cytoplasm)
   Genes: GPI

37. DATP:Pyruvate O2-Phosphotransferase, EC 2.7.1.40
   H+ + Phosphoenolpyruvate + Deoxyguanosine-5'-Diphosphate => Pyruvate + Deoxyguanosine-5'-Triphosphate  (cytoplasm)
   Genes: PKLR
   Evidence: PMID 1009117, 7154942

38. Pyruvate Kinase, EC 2.7.1.40
   H+ + ADP + Phosphoenolpyruvate => ATP + Pyruvate  (cytoplasm)
   Genes: PKM or PKLR or PKM or PKLR or PKM

39. D-Glucose 1-Epimerase, EC 5.1.3.3
   Beta-D-Glucose <=> D-Glucose  (cytoplasm)
   Genes: GALM

40. Hexokinase, EC 2.7.1.1
   Iinosine-5'-Triphosphate + D-Glucose => H+ + Inosine-5'-Diphosphate + D-Glucose 6-Phosphate  (cytoplasm)
   Genes: GCK or HK1 or HK2 or HK3
   Evidence: PMID 16906315, 7061426, 7150652, 8717435

41. Hexokinase (D-Glucose:ATP), EC 2.7.1.1, 2.7.1.2
   ATP + D-Glucose => H+ + ADP + D-Glucose 6-Phosphate  (cytoplasm)
   Genes: HK1 or HKDC1 or GCK or HK1 or HK2 or GCK or HK1 or GCK or HK1 or HK3 or HK1

42. Hexokinase, EC 2.7.1.1, 2.7.1.2
   ATP + Beta-D-Glucose => H+ + ADP + Beta-D-Glucose-6-Phosphate  (cytoplasm)
   Genes: GCK or HKDC1 or HK1 or HK2 or HK3

43. ADP:D-Glucose 6-Phosphotransferase, EC 2.7.1.147
   ADP + Beta-D-Glucose => H+ + AMP + Beta-D-Glucose-6-Phosphate  (cytoplasm)
   Genes: ADPGK

44. Carbamoyl Phosphate Phosphotransferase, Endoplasmic Reticulum, EC 1.11.1.6
   H+ + D-Glucose + Carbamoyl Phosphate => CO2 + Ammonium + D-Glucose 6-Phosphate  (endoplasmic_reticulum)
   Genes: G6PC1 or G6PC2 or G6PC3
   Evidence: PMID 11946414, 8384451

45. Glucose-6-Phosphate Phosphatase, Edoplasmic Reticular, EC 3.1.3.9
   H2O + D-Glucose 6-Phosphate => D-Glucose + Orthophosphate  (endoplasmic_reticulum)
   Genes: G6PC2 or G6PC1 or G6PC3
   Evidence: PMID 10078553, 11297555, 12370122, 12965222, 13129915, 15044018, 8211187, 8407995, 9497333